A KEGG organism pathway
Organism: Curtobacterium sp. TXMA1 (Prokaryotes > Bacteria > Actinomycetota > Curtobacterium)
The steps and any description are KEGG's general ones. This genome's genes are matched to them by orthology.
Only part of this genome's gene assignments is listed here.

## Reactions
* Glycine => Ammonia. Glycine + Tetrahydrofolate + NAD+ <=> 5,10-Methylenetetrahydrofolate + Ammonia + CO2 + NADH + H+ (R01221, EC 1.4.1.27). Catalysed by glycine cleavage system P protein (glycine dehydrogenase): gcvP (LCG91_04105); dihydrolipoyl dehydrogenase: lpdA (LCG91_07175); glycine cleavage system T protein (aminomethyltransferase): gcvT (LCG91_04095); glycine cleavage system H protein: gcvH (LCG91_04100).
* 2-Oxoglutarate + Glyoxylate => 2-Hydroxy-3-oxoadipate. 2-Hydroxy-3-oxoadipate + CO2 <=> 2-Oxoglutarate + Glyoxylate (R00474, EC 2.2.1.5). Catalysed by multifunctional 2-oxoglutarate metabolism enzyme: LCG91_09435.
* L-Glutamate => L-Glutamine. ATP + L-Glutamate + Ammonia <=> ADP + Orthophosphate + L-Glutamine (R00253, EC 6.3.1.2). Catalysed by glutamine synthetase: glnA (LCG91_07125), glnA (LCG91_07150).
* Acetate => Acetyl-CoA. ATP + Acetate + CoA <=> AMP + Diphosphate + Acetyl-CoA (R00235, EC 6.2.1.1). Catalysed by acetyl-CoA synthetase: LCG91_06875, acs (LCG91_10710).
* N-Formylderivatives => Formate. 10-Formyltetrahydrofolate + H2O <=> Formate + Tetrahydrofolate (R00944, EC 3.5.1.10). Catalysed by formyltetrahydrofolate deformylase: purU (LCG91_14485).

The pathway described above: Glyoxylate and dicarboxylate metabolism - Curtobacterium sp. TXMA1
KEGG pathway curt00630
Class: Metabolism > Carbohydrate metabolism

## Modules complete in this genome
* Glycine cleavage system (M00621)
